SRR9205802.asm1 (Gibbons-Lab/2021_microbiome_course_data): Transport, ABC system
Organism: an organism or community that the file does not name
5 reactions and 5 genes.
The model file names no subsystems; reactions are grouped by the subsystem or pathway that their identifiers have in BiGG, VMH, KEGG or MetaCyc, so a group may be only a fragment of its pathway.

1. L Alaninylglutamate  LalaLglu  transport via ABC system  periplasm (ALAGLUabcpp)
   L-alanine-L-glutamate [periplasm] + ATP [cytosol] + H2O [cytosol] => L-alanine-L-glutamate [cytosol] + ADP [cytosol] + H+ [cytosol] + Phosphate [cytosol]
   Genes: k141_55_121

2. Carnosine transport via ABC system  periplasm (CARNabcpp)
   ATP [cytosol] + L-Carnosine [periplasm] + H2O [cytosol] => ADP [cytosol] + L-Carnosine [cytosol] + H+ [cytosol] + Phosphate [cytosol]
   Genes: k141_55_121

3. Phenylacetaldehyde transport via ABC system  periplasm (PACALtabcpp)
   ATP [cytosol] + H2O [cytosol] + Phenylacetaldehyde [periplasm] => ADP [cytosol] + H+ [cytosol] + Phenylacetaldehyde [cytosol] + Phosphate [cytosol]
   Genes: k141_6_11

4. Urea transport via ABC system (periplasm) (UREAabcpp)
   ATP [cytosol] + H2O [cytosol] + Urea [periplasm] => ADP [cytosol] + H+ [cytosol] + Phosphate [cytosol] + Urea [cytosol]
   Genes: (k141_44_88 and k141_48_2) or (k141_48_2 and k141_68_70)

5. Pentanesulfonate transport via ABC system  periplasm (pentso3abcpp)
   ATP [cytosol] + H2O [cytosol] + Pentanesulfonate [periplasm] => ADP [cytosol] + H+ [cytosol] + Pentanesulfonate [cytosol] + Phosphate [cytosol]
   Genes: k141_48_2